(lab-lpl)-(iLPL728).seqplus (pg42876/Project_DraftModels): Pyruvate metabolism
Organism: Lactiplantibacillus plantarum WCFS1
8 reactions and 23 genes.
The model file names no subsystems; reactions are grouped by the subsystem or pathway that their identifiers have in BiGG, VMH, KEGG or MetaCyc, so a group may be only a fragment of its pathway.

1. alcohol dehydrogenase ethanol NAD, EC 1.1.1.1, 1.1.1.71
   Ethanol + NAD+ <-> Acetaldehyde + Nicotinamide adenine dinucleotide reduced + H  (cytosol)
   Genes: COBRAProtein506 or COBRAProtein508 or COBRAProtein507

2. acetaldehyde dehydrogenase acetylating, EC 1.2.1.10
   Acetaldehyde + CoA + NAD+ <-> Acetyl CoA + Nicotinamide adenine dinucleotide reduced + H  (cytosol)
   Genes: COBRAProtein710 or COBRAProtein508

3. phosphotransacetylase, EC 2.3.1.8
   Acetyl CoA + Phosphate <-> Acetyl phosphate + CoA  (cytosol)
   Genes: COBRAProtein250

4. acetate kinase, EC 2.7.2.1, 2.7.2.15
   ATP + Acetate <-> ADP + Acetyl phosphate  (cytosol)
   Genes: COBRAProtein631 or COBRAProtein632 or COBRAProtein630

5. Formate C acetyltransferase, EC 2.3.1.54
   Pyruvate + CoA <-> Acetyl CoA + Formate  (cytosol)
   Genes: (COBRAProtein18 and COBRAProtein17) or (COBRAProtein15 and COBRAProtein16)

6. lactate racemase, EC 5.1.2.1
   L Lactate <-> D Lactate  (cytosol)
   Genes: COBRAProtein725 and COBRAProtein724 and COBRAProtein727 and COBRAProtein726 and COBRAProtein728

7. D lactate dehydrogenase, EC 1.1.1.28
   NAD+ + D Lactate <-> Nicotinamide adenine dinucleotide reduced + Pyruvate + H  (cytosol)
   Genes: COBRAProtein335

8. pyruvate oxidase
   Pyruvate + Phosphate + O2 + H -> Acetyl phosphate + CO2 + Hydrogen peroxide  (cytosol)
   Genes: COBRAProtein533 or COBRAProtein529 or COBRAProtein531 or COBRAProtein530 or COBRAProtein532

Genes: COBRAProtein250, COBRAProtein335, COBRAProtein533, COBRAProtein529, COBRAProtein531, COBRAProtein530, COBRAProtein532, COBRAProtein506, COBRAProtein508, COBRAProtein507, COBRAProtein18, COBRAProtein17, COBRAProtein15, COBRAProtein16, COBRAProtein631, COBRAProtein632, COBRAProtein630, COBRAProtein725, COBRAProtein724, COBRAProtein727, COBRAProtein726, COBRAProtein728, COBRAProtein710